. (ModelSEED/MicrobiomeNotebooks): Riboflavin metabolism
Organism: Blautia hydrogenotrophica DSM 10507
6 reactions and 1 gene.
The model file names no subsystems; reactions are grouped by the subsystem or pathway that their identifiers have in BiGG, VMH, KEGG or MetaCyc, so a group may be only a fragment of its pathway.

reaction | equation | compartment | EC | gene rule | PMID
rxn00392_c0: ATP:riboflavin 5'-phosphotransferase | ATP + Riboflavin <=> ADP + FMN + H+ | cytosol | 2.7.1.26 | CIHHOC_06810 | -
rxn00122_c0: ATP:FMN adenylyltransferase | ATP + FMN => PPi + FAD | cytosol | 2.7.7.2 | CIHHOC_06810 | -
rxn00300_c0: GTP 7,8-8,9-dihydrolase (diphosphate-forming) | 3 H2O + GTP => 2,5-Diamino-6-(5'-phosphoribosylamino)-4-pyrimidineone + PPi + Formate + 3 H+ | cytosol | 3.5.4.25 | - | -
rxn02475_c0: 2,5-Diamino-6-hydroxy-4-(5-phosphoribosylamino)-pyrimidine 2-aminohydrolase | H2O + H+ + 2,5-Diamino-6-(5'-phosphoribosylamino)-4-pyrimidineone => 5-Amino-6--5-phosphoribosylaminouracil + NH3 | cytosol | 3.5.4.26 | - | -
rxn02474_c0: 5-amino-6-(5-phosphoribitylamino)uracil:NADP+ 1'-oxidoreductase | NADPH + H+ + 5-Amino-6--5-phosphoribosylaminouracil => NADP + 5-Amino-6--5-phosphoribitylaminouracil | cytosol | 1.1.1.193 | - | -
rxn05039_c0: pyrimidine phosphatase | 5-Amino-6--5-phosphoribitylaminouracil + H2O => 4--1-D-Ribitylamino-5-aminouracil + Phosphate | cytosol | 3.1.3.-, 3.1.3.104 | - | -